Phosphatidylcholine Biosynthesis PC(22:5(4Z,7Z,10Z,13Z,16Z)/20:1(11Z)) (PW132915)

Organism: Mus musculus
Category: Metabolic
Propagated by homology from PW015795

Description
Phosphatidylcholines (PC) are a class of phospholipids that incorporate a phosphocholine headgroup into a diacylglycerol backbone. They are the most abundant phospholipid in eukaryotic cell membranes and has both structural and signalling roles. In eukaryotes, there exist two phosphatidylcholine biosynthesis pathways: the Kennedy pathway and the methylation pathway. The Kennedy pathway begins with the direct phosphorylation of free choline into phosphocholine followed by conversion into CDP-choline and subsequently phosphatidylcholine. It is the major synthesis route in animals. The methylation pathway involves the 3 successive methylations of phosphatidylethanolamine to form phosphatidylcholine. The first reaction of the Kennedy pathway involves the cytosol-localized enzyme choline/ethanolamine kinase catalyzing the conversion of choline into phosphocholine. Second, choline-phosphate cytidylyltransferase, localized to the endoplasmic reticulum membrane, catalyzes the conversion of phosphocholine to CDP-choline. Last, choline/ethanolaminephosphotransferase catalyzes phosphatidylcholine biosynthesis from CDP-choline. It requires either magnesium or manganese ions as cofactors. A parallel Kennedy pathway forms phosphatidylethanolamine from ethanolamine - the only difference being a different enzyme, ethanolamine-phosphate cytidylyltransferase, catalyzing the second step. Phosphatidylethanolamine is also synthesized from phosphatidylserine in the mitochondrial membrane by phosphatidylserine decarboxylase. Phosphatidylethanolamine funnels into the methylation pathway in which phosphatidylethanolamine N-methyltransferase (PEMT) then catalyzes three sequential N-methylation steps to convert phosphatidylethanolamine to phosphatidylcholine. PEMT uses S-adenosyl-L-methionine as a methyl donor.

Reactions among these elements
1. Ethanolamine + Adenosine triphosphate => O-Phosphoethanolamine + Adenosine diphosphate + Hydrogen Ion; catalysed by Choline/ethanolamine kinase (Chka)
2. Cytidine triphosphate + O-Phosphoethanolamine => Pyrophosphate + CDP-ethanolamine; catalysed by Ethanolamine-phosphate cytidylyltransferase (Pcyt2)
3. CDP-ethanolamine + DG(22:5(4Z,7Z,10Z,13Z,16Z)/20:1(11Z)/0:0) => Cytidine monophosphate + PE(22:5(4Z,7Z,10Z,13Z,16Z)/20:1(11Z)); catalysed by Choline/ethanolaminephosphotransferase
4. S-Adenosylmethionine + PE(22:5(4Z,7Z,10Z,13Z,16Z)/20:1(11Z)) => S-Adenosylhomocysteine + PE-NMe(22:5(4Z,7Z,10Z,13Z,16Z)/20:1(11Z)); catalysed by Phosphatidylethanolamine N-methyltransferase
5. PE-NMe(22:5(4Z,7Z,10Z,13Z,16Z)/20:1(11Z)) + S-Adenosylmethionine => PE-NMe2(22:5(4Z,7Z,10Z,13Z,16Z)/20:1(11Z)) + S-Adenosylhomocysteine; catalysed by Phosphatidylethanolamine N-methyltransferase
6. S-Adenosylmethionine + PE-NMe2(22:5(4Z,7Z,10Z,13Z,16Z)/20:1(11Z)) => S-Adenosylhomocysteine + PC(22:5(4Z,7Z,10Z,13Z,16Z)/20:1(11Z)); catalysed by Phosphatidylethanolamine N-methyltransferase
7. Choline + Adenosine triphosphate => Phosphorylcholine + Adenosine diphosphate; catalysed by Choline/ethanolamine kinase (Chka)
8. Phosphorylcholine + Cytidine triphosphate + Hydrogen Ion => CDP-Choline + Pyrophosphate; catalysed by Choline-phosphate cytidylyltransferase (Pcyt1a)
9. CDP-Choline + DG(22:5(4Z,7Z,10Z,13Z,16Z)/20:1(11Z)/0:0) => Cytidine monophosphate + Hydrogen Ion + PC(22:5(4Z,7Z,10Z,13Z,16Z)/20:1(11Z)); catalysed by Choline/ethanolaminephosphotransferase
10. PS(22:5(4Z,7Z,10Z,13Z,16Z)/20:1(11Z)) => PE(22:5(4Z,7Z,10Z,13Z,16Z)/20:1(11Z)) + Carbon dioxide; catalysed by Phosphatidylserine decarboxylase

Proteins
Ethanolamine-phosphate cytidylyltransferase (Pcyt2, Q922E4); Phosphatidylethanolamine N-methyltransferase (Pemt, Q61907); Phosphatidylethanolamine N-methyltransferase (Pemt, Q8R0I1); Choline-phosphate cytidylyltransferase; Choline/ethanolamine kinase; Choline/EthanolaminePhosphoTransferase

Genes in the diagram
Chka, Cept1

Metabolites
Adenosine diphosphate; Adenosine triphosphate; Carbon dioxide; CDP-Choline; CDP-ethanolamine; Choline; Cytidine monophosphate; Cytidine triphosphate; DG(22:5(4Z,7Z,10Z,13Z,16Z)/20:1(11Z)/0:0); Ethanolamine; Hydrogen Ion; O-Phosphoethanolamine; PC(22:5(4Z,7Z,10Z,13Z,16Z)/20:1(11Z)); PE(22:5(4Z,7Z,10Z,13Z,16Z)/20:1(11Z)); PE-NMe(22:5(4Z,7Z,10Z,13Z,16Z)/20:1(11Z)); PE-NMe2(22:5(4Z,7Z,10Z,13Z,16Z)/20:1(11Z)); Phosphorylcholine; PS(22:5(4Z,7Z,10Z,13Z,16Z)/20:1(11Z)); Pyrophosphate; S-Adenosylhomocysteine; S-Adenosylmethionine